One subsystem of 2014_05_13_dde_model (marichards/methanococcus), a genome-scale metabolic model of an organism or community that the file does not name: 4 reactions and 6 genes.
The model file names no subsystems; reactions are grouped by the subsystem or pathway that their identifiers have in BiGG, VMH, KEGG or MetaCyc, so a group may be only a fragment of its pathway.

1. (S)-malate:NAD+ oxidoreductase, EC 1.1.1.299, 1.1.1.37
   L-Malate + NAD ⇌ H + Oxaloacetate + NADH  (cytosol)
   Genes: mmp0645

2. (S)-Malate hydro-lyase, EC 4.2.1.2
   L-Malate ⇌ Fumarate + H2O  (cytosol)
   Genes: mmp130 or mmp1548

3. Succinate:CoA ligase (ADP-forming), EC 6.2.1.5
   CoA + Succinate + ATP ⇌ Phosphate + ADP + Succinyl-CoA  (cytosol)
   Genes: mmp01105 and mmp0955

4. Pyruvate:carbon-dioxide ligase (ADP-forming), EC 6.4.1.1
   ATP + H2CO3 + Pyruvate → H + Phosphate + Oxaloacetate + ADP  (cytosol)
   Genes: mmp0340

Genes: mmp0645, mmp130, mmp1548, mmp01105, mmp0955, mmp0340

Subsystem: Citrate cycle (TCA cycle)